Biosynthesis of type II polyketide products in Psychromonas ingrahamii (strain 37)
Subsystem of Path2Models BMID000000141909, a genome-scale metabolic model of Psychromonas ingrahamii (strain 37). It holds 1 reaction and 2 genes.
The model assigns no subsystems; reactions are grouped by the KEGG pathway of their KEGG reaction, so a group may be only a fragment of its pathway. Arrows are two-way because the pipeline did not curate directions.

1. FMNH2:NAD+ oxidoreductase, EC 1.5.1.-, 1.5.1.29, 1.5.1.39, 1.5.1.41, 1.5.1.42
   2 H(+) + NADH(2-) + flavin mononucleotide <=> FMNH2 + NAD(+)  (intracellular)
   Genes: Ping_3187 or MetaCyc_GJBJ_3192_MONOMER

Genes: Ping_3187, MetaCyc_GJBJ_3192_MONOMER